Path2Models BMID000000142844: Glutathione metabolism
Organism: Escherichia coli Xuzhou21
19 reactions and 18 genes.
The model assigns no subsystems; reactions are grouped by the KEGG pathway of their KEGG reaction, so a group may be only a fragment of its pathway. Arrows are two-way because the pipeline did not curate directions.

reaction | equation | compartment | EC | gene rule | PMID
MNXR2456_i: D-glucose-6-phosphate:NADP+ 1-oxidoreductase | H(+) + 6-O-phosphono-D-glucono-1,5-lactone + NADPH <-> NADP(+) + beta-D-glucose 6-phosphate(2-) | intracellular | 1.1.1.49 | CDCO157_2397 | -
MNXR2793_i: 6-phospho-D-gluconate:NADP+ 2-oxidoreductase (decarboxylating) | CO(2) + D-ribulose 5-phosphate(2-) + NADPH <-> 6-phosphonatooxy-D-gluconate + NADP(+) | intracellular | 1.1.1.-, 1.1.1.44 | CDCO157_2612 | -
MNXR31729_i: Isocitrate:NADP+ oxidoreductase (decarboxylating) | CO(2) + 2-oxoglutarate + NADPH <-> NADP(+) + isocitrate(3-) | intracellular | 1.1.1.42 | CDCO157_1540 | -
MNXR2826_i: glutathione:NADP+ oxidoreductase | H(+) + glutathione disulfide(2-) + NADPH <-> NADP(+) + 2 glutathione | intracellular | 1.6.4.2, 1.8.1.7 | CDCO157_4109 | -
MNXR2828_i: glutathione:hydrogen-peroxide oxidoreductase | hydrogen peroxide + 2 glutathione <-> glutathione disulfide(2-) + 2 H2O | intracellular | 1.11.1.9 | CDCO157_2251 | -
MNXR2832_i: gamma-L-glutamyl-L-cysteine:glycine ligase (ADP-forming) | H(+) + glutathione + ADP + phosphate <-> glycine + ATP + L-gamma-glutamyl-L-cysteinate(1-) | intracellular | 6.3.2.3 | CDCO157_3574 | -
MNXR32879_i: L-glutamate:L-cysteine gamma-ligase (ADP-forming) | H(+) + L-gamma-glutamyl-L-cysteinate(1-) + ADP + phosphate <-> ATP + L-cysteine zwitterion + L-glutamate | intracellular | 6.3.2.2 | CDCO157_3311 | -
MNXR718_i: L-cysteinylglycine dipeptidase | H2O + L-cysteinylglycine <-> glycine + L-cysteine zwitterion | intracellular | 3.4.11.1, 3.4.11.2, 3.4.11.23, 3.4.13.-, 3.4.13.18, 3.4.13.3 | CDCO157_0991 or CDCO157_4921 or CDCO157_3156 or CDCO157_0261 | -
MNXR15854_i: R04951 | H2O + R-S-Cysteinylglycine <-> S-alkyl-L-cysteine + glycine | intracellular | 3.4.11.1, 3.4.11.2, 3.4.11.23, 3.4.13.- | CDCO157_0991 or CDCO157_4921 or CDCO157_3156 or CDCO157_0261 | -
MNXR48635_i: (5-Glutamyl)-peptide:amino-acid 5-glutamyltransferase | H2O + R-S-Glutathione <-> H(+) + R-S-Cysteinylglycine + L-glutamate | intracellular | 2.3.2.2 | CDCO157_4030 | -
MNXR31648_i: glutathione gamma-glutamylaminopeptidase | H2O + glutathione <-> L-cysteinylglycine + L-glutamate | intracellular | 2.3.2.2, 3.4.11.4, 3.4.19.13 | CDCO157_4030 | -
MNXR54737_i: glutathione:L-amino-acid 5-glutamyltransferase | H(+) + an L-amino acid + glutathione <-> 5-L-glutamyl amino acid + L-cysteinylglycine | intracellular | 2.3.2.2 | CDCO157_4030 | -
MNXR51629_i: RX:glutathione R-transferase | hexyl group + R-S-Glutathione <-> glutathione + RX | intracellular | 2.5.1.18 | CDCO157_2178 or CDCO157_2950 | -
MNXR2823_i: gamma-L-glutamyl-L-cysteinyl-glycine:spermidine ligase (ADP-forming) | H(+) + glutathionylspermidinium(2+) + ADP + phosphate <-> spermidine(3+) + ATP + glutathione | intracellular | 6.3.1.8, 6.3.1.9 | CDCO157_3616 | -
MNXR2822_i: gamma-L-glutamyl-L-cysteinyl-glycine:spermidine amidase | spermidine(3+) + glutathione <-> glutathionylspermidinium(2+) + H2O | intracellular | 3.5.1.-, 3.5.1.78 | CDCO157_3616 | -
MNXR4892_i: S-adenosylmethioninamine:putrescine 3-aminopropyltransferase | H(+) + spermidine(3+) + 5'-S-methyl-5'-thioadenosine <-> putrescine + S-adenosylmethioninaminium | intracellular | 2.5.1.16 | CDCO157_0123 | -
MNXR4895_i: S-adenosylmethioninamine:spermidine 3-aminopropyltransferase | H(+) + 5'-S-methyl-5'-thioadenosine + spermine(4+) <-> spermidine(3+) + S-adenosylmethioninaminium | intracellular | 2.5.1.16, 2.5.1.22 | CDCO157_0123 | -
MNXR60752_i: S-adenosylmethioninamine:cadaverine 3-aminopropyltransferase | H(+) + 5'-S-methyl-5'-thioadenosine + aminopropylcadaverine <-> S-adenosylmethioninaminium + cadaverine | intracellular | 2.5.1.16 | CDCO157_0123 | -
MNXR3986_i: L-ornithine carboxy-lyase (putrescine-forming) | H(+) + L-ornithinium(1+) <-> putrescine + CO(2) | intracellular | 4.1.1.17 | CDCO157_0701 or CDCO157_3592 | -